Pathway: Folate biosynthesis - Salmonella enterica subsp. enterica serovar Typhimurium D23580
KEGG pathway sev00790
Organism: Salmonella enterica subsp. enterica serovar Typhimurium D23580 (Prokaryotes > Bacteria > Enterobacteria > Salmonella)
The steps and any description are KEGG's general ones. This genome's genes are matched to them by orthology.
Only part of this genome's gene assignments is listed here.
Class: Metabolism > Metabolism of cofactors and vitamins

Tetrahydrofolate biosynthesis, GTP => THF (module M00126, complete in this genome):
Step 1: GTP => Formamidopyrimidine nucleoside triphosphate. GTP + H2O <=> Formamidopyrimidine nucleoside triphosphate (R00428, EC 3.5.4.16). Catalysed by GTP cyclohydrolase IA: STMMW_22251.
Step 2: Formamidopyrimidine nucleoside triphosphate => 2,5-Diaminopyrimidine nucleoside triphosphate. Formamidopyrimidine nucleoside triphosphate + H2O <=> 2,5-Diaminopyrimidine nucleoside triphosphate + Formate (R05046, EC 3.5.4.16). Catalysed by GTP cyclohydrolase IA: STMMW_22251.
Step 3: 2,5-Diaminopyrimidine nucleoside triphosphate <=> 2,5-Diamino-6-(5'-triphosphoryl-3',4'-trihydroxy-2'-oxopentyl)-amino-4-oxopyrimidine (R05048, EC 3.5.4.16). Catalysed by GTP cyclohydrolase IA: STMMW_22251.
Step 4: 2,5-Diamino-6-(5'-triphosphoryl-3',4'-trihydroxy-2'-oxopentyl)-amino-4-oxopyrimidine => 7,8-Dihydroneopterin 3'-triphosphate. 7,8-Dihydroneopterin 3'-triphosphate + H2O <=> 2,5-Diamino-6-(5'-triphosphoryl-3',4'-trihydroxy-2'-oxopentyl)-amino-4-oxopyrimidine (R04639, EC 3.5.4.16). Catalysed by GTP cyclohydrolase IA: STMMW_22251.
Step 5: 7,8-Dihydroneopterin 3'-triphosphate => Dihydroneopterin phosphate. 7,8-Dihydroneopterin 3'-triphosphate + H2O <=> Dihydroneopterin phosphate + Diphosphate (R04638, EC 3.6.1.67). Catalysed by dihydroneopterin triphosphate diphosphatase: STMMW_18831.
Step 6: Dihydroneopterin phosphate => 7,8-Dihydroneopterin. Reaction R04621.
Step 7: 7,8-Dihydroneopterin => 6-(Hydroxymethyl)-7,8-dihydropterin. 7,8-Dihydroneopterin <=> Glycolaldehyde + 6-(Hydroxymethyl)-7,8-dihydropterin (R03504, EC 4.1.2.25). Catalysed by 7,8-dihydroneopterin aldolase/epimerase/oxygenase: STMMW_31671.
Step 8: 6-(Hydroxymethyl)-7,8-dihydropterin => 6-Hydroxymethyl-7,8-dihydropterin diphosphate. ATP + 6-(Hydroxymethyl)-7,8-dihydropterin <=> AMP + 6-Hydroxymethyl-7,8-dihydropterin diphosphate (R03503, EC 2.7.6.3). Catalysed by 2-amino-4-hydroxy-6-hydroxymethyldihydropteridine diphosphokinase: STMMW_01891.
Step 9: From the product of step 7: 6-(Hydroxymethyl)-7,8-dihydropterin => Dihydropteroate. 6-(Hydroxymethyl)-7,8-dihydropterin + 4-Aminobenzoate <=> Dihydropteroate + H2O (R03066, EC 2.5.1.15). Catalysed by dihydropteroate synthase: STMMW_32931.
Step 10: From the product of step 8: 6-Hydroxymethyl-7,8-dihydropterin diphosphate => Dihydropteroate. 6-Hydroxymethyl-7,8-dihydropterin diphosphate + 4-Aminobenzoate <=> Diphosphate + Dihydropteroate (R03067, EC 2.5.1.15). Catalysed by dihydropteroate synthase: STMMW_32931.
Step 11: Dihydropteroate => Dihydrofolate. ATP + Dihydropteroate + L-Glutamate <=> ADP + Orthophosphate + Dihydrofolate (R02237, EC 6.3.2.12, 6.3.2.17). Catalysed by dihydrofolate synthase / folylpolyglutamate synthase: STMMW_23871.
Step 12: Dihydrofolate <=> Tetrahydrofolate. Tetrahydrofolate + NAD+ <=> Dihydrofolate + NADH + H+ (R00936, EC 1.5.1.3). Catalysed by dihydrofolate reductase: STMMW_00921. Alternatively: Tetrahydrofolate + NADP+ <=> Dihydrofolate + NADPH + H+ (R00939, EC 1.5.1.3). Catalysed by dihydrofolate reductase: STMMW_00921.

PreQ1 biosynthesis, GTP => 7-Aminomethyl-7-deazaguanine (module M00988, complete in this genome):
Step 1: GTP => Formamidopyrimidine nucleoside triphosphate. Reaction R00428 (STMMW_22251), as in step 1 of module M00126.
Step 2: Formamidopyrimidine nucleoside triphosphate => 2,5-Diaminopyrimidine nucleoside triphosphate. Reaction R05046 (STMMW_22251), as in step 2 of module M00126.
Step 3: 2,5-Diaminopyrimidine nucleoside triphosphate => 2,5-Diamino-6-(5'-triphosphoryl-3',4'-trihydroxy-2'-oxopentyl)-amino-4-oxopyrimidine. Reaction R05048 (STMMW_22251), as in step 3 of module M00126.
Step 4: 2,5-Diamino-6-(5'-triphosphoryl-3',4'-trihydroxy-2'-oxopentyl)-amino-4-oxopyrimidine => 7,8-Dihydroneopterin 3'-triphosphate. Reaction R04639 (STMMW_22251), as in step 4 of module M00126.
Step 5: 7,8-Dihydroneopterin 3'-triphosphate => 6-Carboxy-5,6,7,8-tetrahydropterin. 7,8-Dihydroneopterin 3'-triphosphate + H2O <=> 6-Carboxy-5,6,7,8-tetrahydropterin + Acetaldehyde + Triphosphate (R09959, EC 4.1.2.50). Catalysed by 6-pyruvoyltetrahydropterin/6-carboxytetrahydropterin synthase: STMMW_29121.
Step 6: 6-Carboxy-5,6,7,8-tetrahydropterin => 7-Carboxy-7-carbaguanine. 6-Carboxy-5,6,7,8-tetrahydropterin <=> 7-Carboxy-7-carbaguanine + Ammonia (R10002, EC 4.3.99.3). Catalysed by 7-carboxy-7-deazaguanine synthase: STMMW_29141.
Step 7: 7-Carboxy-7-carbaguanine => 7-Cyano-7-carbaguanine. 2 ATP + Ammonia + 7-Carboxy-7-carbaguanine <=> 2 AMP + 2 Diphosphate + 7-Cyano-7-carbaguanine (R09978, EC 6.3.4.20). Catalysed by 7-cyano-7-deazaguanine synthase: STMMW_05261.
Step 8: 7-Cyano-7-carbaguanine => 7-Aminomethyl-7-carbaguanine. 7-Aminomethyl-7-carbaguanine + 2 NADP+ <=> 7-Cyano-7-carbaguanine + 2 NADPH + 2 H+ (R07605, EC 1.7.1.13). Catalysed by 7-cyano-7-deazaguanine reductase: STMMW_29311.

Molybdenum cofactor biosynthesis, GTP => molybdenum cofactor (module M00880, complete in this genome):
Step 1: GTP => (8S)-3',8-Cyclo-7,8-dihydroguanosine 5'-triphosphate. GTP + S-Adenosyl-L-methionine + Reduced acceptor <=> (8S)-3',8-Cyclo-7,8-dihydroguanosine 5'-triphosphate + 5'-Deoxyadenosine + L-Methionine + Acceptor (R09394, EC 4.1.99.22). Catalysed by GTP 3',8-cyclase: STMMW_08541.
Step 2: (8S)-3',8-Cyclo-7,8-dihydroguanosine 5'-triphosphate => Precursor Z. (8S)-3',8-Cyclo-7,8-dihydroguanosine 5'-triphosphate + H2O <=> Precursor Z + Diphosphate (R11372, EC 4.6.1.17). Catalysed by cyclic pyranopterin monophosphate synthase: STMMW_08561.
Step 3: Precursor Z => Molybdopterin. Precursor Z + 2 Thiocarboxy-[sulfur-carrier protein] <=> Molybdopterin + 2 Sulfur-carrier protein (R09395, EC 2.8.1.12). Catalysed by molybdopterin synthase catalytic subunit: STMMW_08581.
Step 4: Molybdopterin => Adenylated molybdopterin. ATP + Molybdopterin <=> Diphosphate + Adenylated molybdopterin (R09726, EC 2.7.7.75). Catalysed by molybdopterin adenylyltransferase: STMMW_08551; molybdopterin adenylyltransferase: STMMW_00071.
Step 5: Adenylated molybdopterin => Molybdoenzyme molybdenum cofactor. Adenylated molybdopterin + Molybdate <=> Molybdoenzyme molybdenum cofactor + AMP + H2O (R09735, EC 2.10.1.1). Catalysed by molybdopterin molybdotransferase: STMMW_08971.

Further reactions:
- GTP => 2,5-Diamino-6-(5-phospho-D-ribosylamino)pyrimidin-4(3H)-one. GTP + 4 H2O <=> Formate + 2,5-Diamino-6-(5-phospho-D-ribosylamino)pyrimidin-4(3H)-one + 2 Orthophosphate (R00425, EC 3.5.4.25). Catalysed by GTP cyclohydrolase II: STMMW_17061.
- 7,8-Dihydroneopterin 3'-triphosphate => 6-Pyruvoyltetrahydropterin. 7,8-Dihydroneopterin 3'-triphosphate <=> 6-Pyruvoyltetrahydropterin + Triphosphate (R04286, EC 4.2.3.12). Catalysed by 6-pyruvoyltetrahydropterin/6-carboxytetrahydropterin synthase: STMMW_29121.
- 7,8-Dihydroneopterin => 7,8-Dihydroxanthopterin. 7,8-Dihydroneopterin + Oxygen <=> 7,8-Dihydroxanthopterin + Formate + Glycolaldehyde (R11037, EC 1.13.11.81). Catalysed by 7,8-dihydroneopterin aldolase/epimerase/oxygenase: STMMW_31671.
- 7,8-Dihydroneopterin <=> 7,8-Dihydromonapterin (R11073, EC 5.1.99.8). Catalysed by 7,8-dihydroneopterin aldolase/epimerase/oxygenase: STMMW_31671.
- 4-(beta-D-Ribofuranosyl)aniline 5'-phosphate + 6-Hydroxymethyl-7,8-dihydropterin diphosphate => N-[(7,8-Dihydropterin-6-yl)methyl]-4-(beta-D-ribofuranosyl)aniline 5'-phosphate. 6-Hydroxymethyl-7,8-dihydropterin diphosphate + 4-(beta-D-Ribofuranosyl)aniline 5'-phosphate <=> N-[(7,8-Dihydropterin-6-yl)methyl]-4-(beta-D-ribofuranosyl)aniline 5'-phosphate + Diphosphate (R10339, EC 2.5.1.105). Catalysed by 7,8-dihydropterin-6-yl-methyl-4-(beta-D-ribofuranosyl)aminobenzene 5'-phosphate synthase: unnamed (STMMW_29131).
- Dihydrofolate <=> Folate. Dihydrofolate + NAD+ <=> Folate + NADH + H+ (R02235, EC 1.5.1.3). Catalysed by dihydrofolate reductase: STMMW_00921.
- Folate => Tetrahydrofolate. Tetrahydrofolate + 2 NAD+ <=> Folate + 2 NADH + 2 H+ (R00937, EC 1.5.1.3). Catalysed by dihydrofolate reductase: STMMW_00921.
- Tetrahydrofolate <=> THF-L-glutamate. ATP + Tetrahydrofolate + L-Glutamate <=> ADP + Orthophosphate + THF-L-glutamate (R00942, EC 6.3.2.17). Catalysed by dihydrofolate synthase / folylpolyglutamate synthase: STMMW_23871.
- Folate => Tetrahydrofolate. Tetrahydrofolate + 2 NADP+ <=> Folate + 2 NADPH + 2 H+ (R00940, EC 1.5.1.3). Catalysed by dihydrofolate reductase: STMMW_00921.
- Dihydrofolate <=> Folate. Dihydrofolate + NADP+ <=> Folate + NADPH + H+ (R02236, EC 1.5.1.3). Catalysed by dihydrofolate reductase: STMMW_00921.
- 7,8-Dihydrobiopterin => Tetrahydrobiopterin. Tetrahydrobiopterin + NADP+ <=> 7,8-Dihydrobiopterin + NADPH + H+ (R11765, EC 1.5.1.3). Catalysed by dihydrofolate reductase: STMMW_00921.
- Molybdoenzyme molybdenum cofactor => Guanylyl molybdenum cofactor. Molybdoenzyme molybdenum cofactor + GTP <=> Guanylyl molybdenum cofactor + Diphosphate (R11581, EC 2.7.7.77). Catalysed by molybdenum cofactor guanylyltransferase: STMMW_39591.
- Chorismate => 4-Amino-4-deoxychorismate. Chorismate + L-Glutamine <=> 4-Amino-4-deoxychorismate + L-Glutamate (R01716, EC 2.6.1.85). Catalysed by para-aminobenzoate synthetase component II: STMMW_34601; para-aminobenzoate synthetase component I: STMMW_18161.
- 4-Amino-4-deoxychorismate => 4-Aminobenzoate. 4-Amino-4-deoxychorismate <=> 4-Aminobenzoate + Pyruvate (R05553, EC 4.1.3.38). Catalysed by 4-amino-4-deoxychorismate lyase: STMMW_12071.
- THF-polyglutamate <=> THF-polyglutamate. ATP + THF-polyglutamate(n) + L-Glutamate <=> ADP + Orthophosphate + THF-polyglutamate(n+1) (R04241, EC 6.3.2.17). Catalysed by dihydrofolate synthase / folylpolyglutamate synthase: STMMW_23871.

Modules complete in this genome:
- Tetrahydrofolate biosynthesis, GTP => THF (M00126)
- Molybdenum cofactor biosynthesis, GTP => molybdenum cofactor (M00880)
- PreQ1 biosynthesis, GTP => 7-Aminomethyl-7-deazaguanine (M00988)
